# Nitrogen cycle - Pseudomonas citronellolis
KEGG pathway pcq01310
Organism: Pseudomonas citronellolis (Prokaryotes > Bacteria > other Gammaproteobacteria > Pseudomonas)
The steps and any description are KEGG's general ones. This genome's genes are matched to them by orthology.
Class: Pathway map

This map is essentially the same as map00910 Nitrogen metabolism, but an emphasis here is how chemical compounds are transformed as a biogeochemical cycle and how different microorganisms are involved in specific transformation processes represented by KEGG module M numbers. They include: nitrogen fixation of converting atmospheric nitrogen to ammonia by diazotrophs, such as Rhizobium and Klebsiella, nitrification or oxidation of ammonia to nitrite and nitrate by denitrifying bacteria, such as Nitrosospira, denitrification or reduction of nitrate ultimately to molecular nitrogen by denitrifying bacteria, such as Pseudomonas, dissimilatory nitrate reduction from nitrate to ammonia by many bacteria including Enterobacteria, and annamox or anaerobic ammonium oxidation for conversion of nitrite and ammonium ion directly to molecular nitrogen by certain Planctomycetota. In the nitrogen cycle, eukaryotes are involved only in the energy-consuming assimilatory nitrate reduction. More details of organism groups responsible for each transformation step can be viewed from Taxonomy mapping.

Denitrification, nitrate => nitrogen (module M00529, complete in this genome)
1) Nitrate => Nitrite. Nitrite + Acceptor + H2O <=> Nitrate + Reduced acceptor (R00798, EC 1.7.99.-). Catalysed by nitrate reductase / nitrite oxidoreductase, alpha subunit: narG_1 (PcP3B5_43020), narG_2 (PcP3B5_50520); nitrate reductase / nitrite oxidoreductase, beta subunit: narY (PcP3B5_43010), narH (PcP3B5_50510); assimilatory nitrate reductase catalytic subunit: nasA_2 (PcP3B5_39220); nitrate reductase gamma subunit: narI (PcP3B5_42990), narV (PcP3B5_50490).
2) Nitrite => Nitric oxide. Nitric oxide + H2O + Ferricytochrome c <=> Nitrite + Ferrocytochrome c + H+ (R00783, EC 1.7.2.1). Catalysed by nitrite reductase (NO-forming): nirK (PcP3B5_02670). Alternatively: Nitric oxide + H2O + Oxidized azurin <=> Nitrite + Reduced azurin + H+ (R00785, EC 1.7.2.1). Catalysed by nitrite reductase (NO-forming): nirK.
3) Nitric oxide => Nitrous oxide. 2 Nitric oxide + 2 Ferrocytochrome c + 2 H+ <=> Nitrous oxide + 2 Ferricytochrome c + H2O (R00294, EC 1.7.2.5). Catalysed by nitric oxide reductase subunit C: norC (PcP3B5_02590); nitric oxide reductase subunit B: norB_1 (PcP3B5_02600), norB_2 (PcP3B5_29280).
4) Nitrous oxide => Nitrogen. Nitrogen + 2 Ferricytochrome c + H2O <=> Nitrous oxide + 2 Ferrocytochrome c + 2 H+ (R02804, EC 1.7.2.4). Catalysed by nitrous-oxide reductase: nosZ (PcP3B5_02530).

Dissimilatory nitrate reduction, nitrate => ammonia (module M00530, partly present)
1) Nitrate => Nitrite. Reaction R00798 (narG_1, narG_2, narY, narH, nasA_2, narI, narV), as in step 1 of module M00529. Alternatively: Nitrate + Hydroquinone <=> Nitrite + Quinone + H2O (R09497, EC 1.7.5.1). Catalysed by nitrate reductase / nitrite oxidoreductase, alpha subunit: narG_1, narG_2; nitrate reductase / nitrite oxidoreductase, beta subunit: narY, narH; nitrate reductase gamma subunit: narI, narV.
2) Nitrite => Ammonia. Ammonia + 3 NAD+ + 2 H2O <=> Nitrite + 3 NADH + 3 H+ (R00787, EC 1.7.1.4). Catalysed by nitrite reductase [NAD(P)H] small subunit: nasE (PcP3B5_39210); nitrite reductase [NAD(P)H] large subunit: nasD (PcP3B5_39200).

Modules complete in this genome
- Denitrification, nitrate => nitrogen (M00529)
- Assimilatory nitrate reduction, nitrate => ammonia (M00531)
